Murein Recycling in an organism or community that the file does not name
Subsystem of SRR9206344.asm1 (Gibbons-Lab/2021_microbiome_course_data), a genome-scale metabolic model of an organism or community that the file does not name. It holds 23 reactions and 10 genes.
The model file names no subsystems; reactions are grouped by the subsystem or pathway that their identifiers have in BiGG, VMH, KEGG or MetaCyc, so a group may be only a fragment of its pathway.

- L-alanine-L-glutamate + H2O => L-Alanine + L-Glutamate in the cytosol. L-alanyl-gamma-L-glutamate peptidase (EC 3.4.13.18), encoded by k141_12_13. Rhea 29335, 29336; MetaNetX MNXR101011.
- H2O + Two disacharide linked murein units, tripeptide crosslinked tetrapeptide (A2pm->D-ala) (middle of chain) => Two linked disacharide tetrapeptide and tripeptide murein units (uncrosslinked, middle of chain) in the periplasm. Murein D,D-endopeptidase (murein3px4p) (periplasm), encoded by k141_66_44. MetaNetX MNXR101435.
- Two linked disacharide tetrapeptide and tripeptide murein units (uncrosslinked, middle of chain) => N-Acetyl-D-glucosamine(anhydrous)N-Acetylmuramyl-tripeptide + N-Acetyl-D-glucosamine(anhydrous)N-Acetylmuramyl-tetrapeptide in the periplasm. Murein lytic transglycosylase (murein4p3p) (periplasm), encoded by k141_63_177. MetaNetX MNXR143246.
- N-Acetyl-D-glucosamine(anhydrous)N-Acetylmuramyl-tripeptide + H2O => L-alanine-D-glutamate-meso-2,6-diaminoheptanedioate + N-Acetyl-D-glucosamine(anhydrous)N-Acetylmuramic acid in the periplasm. N-Acetyl-D-glucosamine(anhydrous)N-Acetylmuramyl-tripeptide amidase (periplasm), encoded by k141_58_37. MetaNetX MNXR95543.
- L-alanine-D-glutamate-meso-2,6-diaminoheptanedioate [periplasm] + ATP [cytosol] + H2O [cytosol] => L-alanine-D-glutamate-meso-2,6-diaminoheptanedioate [cytosol] + ADP [cytosol] + H+ [cytosol] + Phosphate [cytosol]. Tripeptide (LalaDgluMdap) transport via ABC system (periplasm), no gene assigned. MetaNetX MNXR94970.
- L-alanine-D-glutamate-meso-2,6-diaminoheptanedioate + ATP + UDP-N-acetylmuramate => ADP + H+ + Phosphate + UDP-N-acetylmuramoyl-L-alanyl-D-gamma-glutamyl-meso-2,6-diaminopimelate in the cytosol. UDP-N-acetylmuramate:L-alanyl-gamma-D-glutamyl-meso-diaminopimelate ligase, encoded by k141_51_42. MetaNetX MNXR143440.
- N-Acetyl-D-glucosamine(anhydrous)N-Acetylmuramyl-tetrapeptide + H2O => L-alanine-D-glutamate-meso-2,6-diaminoheptanedioate-D-alanine + N-Acetyl-D-glucosamine(anhydrous)N-Acetylmuramic acid in the periplasm. N-Acetyl-D-glucosamine(anhydrous)N-Acetylmuramyl-tetrapeptide amidase (periplasm), encoded by k141_58_37. MetaNetX MNXR95546.
- L-alanine-D-glutamate-meso-2,6-diaminoheptanedioate-D-alanine [periplasm] + ATP [cytosol] + H2O [cytosol] => L-alanine-D-glutamate-meso-2,6-diaminoheptanedioate-D-alanine [cytosol] + ADP [cytosol] + H+ [cytosol] + Phosphate [cytosol]. Tetrapeptide (LalaDgluMdapDala) transport via ABC system (periplasm), no gene assigned. MetaNetX MNXR95050.
- L-alanine-D-glutamate-meso-2,6-diaminoheptanedioate-D-alanine + H2O => L-alanine-D-glutamate-meso-2,6-diaminoheptanedioate + D-Alanine in the cytosol. Tetrapeptide L,D-carboxypeptidase, encoded by k141_33_112. MetaNetX MNXR95049.
- L-alanine-D-glutamate-meso-2,6-diaminoheptanedioate-D-alanine + ATP + UDP-N-acetylmuramate => ADP + H+ + Phosphate + UDP-N-acetylmuramoyl-L-alanyl-D-gamma-glutamyl-meso-2,6-diaminopimelate-D-alanine in the cytosol. UDP-N-acetylmuramate:L-alanyl-gamma-D-glutamyl-meso-diaminopimelate-D-alanine ligase, encoded by k141_51_42. MetaNetX MNXR143441.
- H2O + UDP-N-acetylmuramoyl-L-alanyl-D-gamma-glutamyl-meso-2,6-diaminopimelate-D-alanine => D-Alanine + UDP-N-acetylmuramoyl-L-alanyl-D-gamma-glutamyl-meso-2,6-diaminopimelate in the cytosol. UDP-N-acetylmuramoyl-L-alanyl-D-gamma-glutamyl-meso-2,6-diaminopimelate-D-alanine L,D-carboxypeptidase, encoded by k141_33_112. MetaNetX MNXR105116.
- N-Acetyl-D-glucosamine(anhydrous)N-Acetylmuramyl-tetrapeptide [periplasm] + H+ [periplasm] => N-Acetyl-D-glucosamine(anhydrous)N-Acetylmuramyl-tetrapeptide [cytosol] + H+ [cytosol]. GlcNAc-anhMurNAc tetrapeptide transport in via proton symport (periplasm), no gene assigned. MetaNetX MNXR95549.
- N-Acetyl-D-glucosamine(anhydrous)N-Acetylmuramyl-tetrapeptide + H2O => N-Acetyl-D-glucosamine + 1,6-anhydrous-N-Acetylmuramyl-tetrapeptide in the cytosol. N-Acetyl-D-glucosamine(anhydrous)N-Acetylmuramyl-tetrapeptide beta -1,4-N-acetylglucosaminidase, encoded by k141_16_12. MetaNetX MNXR95548.
- N-Acetyl-D-glucosamine + ATP => N-Acetyl-D-glucosamine 6-phosphate + ADP + H+ in the cytosol. N-acetylglucosamine kinase (EC 2.7.1.59), no gene assigned. Rhea 17417, 17418; KEGG R01201; MetaNetX MNXR95249.
- 1,6-anhydrous-N-Acetylmuramyl-tetrapeptide + H2O => D-Alanine + 1,6-anhydrous-N-Acetylmuramyl-tripeptide in the cytosol. Anhydrous-N-Acetylmuramyl-tetrapeptide L,D-carboxypeptidase, encoded by k141_33_112. MetaNetX MNXR95794.
- 1,6-anhydrous-N-Acetylmuramyl-tripeptide + H2O => L-alanine-D-glutamate-meso-2,6-diaminoheptanedioate + 1,6-anhydrous-N-Acetylmuramate in the cytosol. Anhydrous-N-Acetylmuramyl-tripeptide amidase, no gene assigned. MetaNetX MNXR95792.
- 1,6-anhydrous-N-Acetylmuramate + ATP + H2O => N-acetylmuramate 6-phosphate + ADP + H+ in the cytosol. 1,6-anhydrous-N-Acetylmuramate kinase, no gene assigned. MetaNetX MNXR95840.
- H2O + Three disacharide linked murein units (tetrapeptide crosslinked tetrapeptide (A2pm->D-ala) & tetrapeptide corsslinked tetrapeptide (A2pm->D-ala)) (middle of chain) => Three disacharide linked murein units (tetrapeptide crosslinked tetrapeptide (A2pm->D-ala), one uncrosslinked tetrapaptide) (middle of chain) in the periplasm. Murein D,D-endopeptidase (murein4px4px4p) (periplasm), encoded by k141_66_44. MetaNetX MNXR143211.
- Three disacharide linked murein units (tetrapeptide crosslinked tetrapeptide (A2pm->D-ala), one uncrosslinked tetrapaptide) (middle of chain) => N-Acetyl-D-glucosamine(anhydrous)N-Acetylmuramyl-tetrapeptide + Two disacharide linked murein units, tetrapeptide corsslinked tetrapeptide (A2pm->D-ala) (middle of chain) in the periplasm. Murein lytic transglycosylase (murein4px4p4p) (periplasm), encoded by k141_63_177. MetaNetX MNXR143248.
- H2O + Two disacharide linked murein units, tetrapeptide corsslinked tetrapeptide (A2pm->D-ala) (middle of chain) => Two linked disacharide tetrapeptide murein units (uncrosslinked, middle of chain) in the periplasm. Murein D,D-endopeptidase (murein4px4p) (periplasm), encoded by k141_66_44. MetaNetX MNXR143210.
- Two linked disacharide tetrapeptide murein units (uncrosslinked, middle of chain) => 2 N-Acetyl-D-glucosamine(anhydrous)N-Acetylmuramyl-tetrapeptide in the periplasm. Murein lytic transglycosylase (murein4p4p) (periplasm), encoded by k141_63_177. MetaNetX MNXR143245.
- H2O + Two disacharide linked murein units, tripeptide crosslinked tripeptide (A2pm->A2pm) (middle of chain) => Two linked disacharide tripeptide murein units (uncrosslinked, middle of chain) in the periplasm. Murein L,D-endopeptidase (murein3px3p) (periplasm), encoded by k141_29_91 or k141_42_166 or k141_68_75. MetaNetX MNXR143242.
- Two linked disacharide tripeptide murein units (uncrosslinked, middle of chain) => 2 N-Acetyl-D-glucosamine(anhydrous)N-Acetylmuramyl-tripeptide in the periplasm. Murein lytic transglycosylase (murein3p3p) (periplasm), encoded by k141_63_177. MetaNetX MNXR143247.

Genes: k141_33_112, k141_58_37, k141_16_12, k141_12_13, k141_66_44, k141_29_91, k141_42_166, k141_68_75, k141_63_177, k141_51_42